Drug metabolism - other enzymes in Mycoplasmoides pneumoniae FH
Subsystem of 722438.5 (emmamglass/PATHGENN), a genome-scale metabolic model of Mycoplasmoides pneumoniae FH. It holds 8 reactions and 5 genes.
The model file names no subsystems; reactions are grouped by the subsystem or pathway that their identifiers have in BiGG, VMH, KEGG or MetaCyc, so a group may be only a fragment of its pathway.
Identifiers like mpn:MPN065 are KEGG genes, often of other species, which seem to stand in for this genome's matching genes.

1. 5'-deoxy-5-fluorocytidine aminohydrolase (rxn11749_c), EC 3.5.4.5
   5'-Deoxy-5-fluorocytidine + H2O + H+ ⇌ Doxifluridine + NH3  (cytosol)
   Genes: mpn:MPN065

2. 6-Methylthiopurine 5'-Monophosphate Ribonucleotide:Diphosphate Phospho-D-Ribosyltransferase (rxn11766_c), EC 2.4.2.8
   6-Methylmercaptopurine + PRPP ⇌ 6-Methylthioinosine-5'-monophosphate + PPi + H+  (cytosol)
   Genes: mpm:MPNA6720

3. 6-Thioinosine 5'-Monophosphate:Diphosphate Phospho-D-Ribosyltransferase (rxn11765_c), EC 2.4.2.8
   Mercaptopurine + PRPP ⇌ 6-Thioinosine 5'-monophosphate + PPi + H+  (cytosol)
   Genes: mpm:MPNA6720

4. 6-Thioguanosine Monophosphate:Diphosphate Phospho-D-Ribosyltransferase (rxn11773_c), EC 2.4.2.8
   Thioguanine + PRPP ⇌ 6-Thioguanosine monophosphate + PPi + H+  (cytosol)
   Genes: mpm:MPNA6720

5. ATP:5-fluorouridine 5'-phosphotransferase (rxn11760_c), EC 2.7.1.48
   5-Fluorouridine + ATP ⇌ 5-Fluorouridine monophosphate + ADP + H+  (cytosol)
   Genes: mpn:MPN561

6. 5'-deoxy-5-fluorouridine:phosphate deoxy-alpha-D-ribosyltransferase (rxn11750_c), EC 2.4.2.4
   5-FU + 5-Deoxyribose-1-phosphate → Phosphate + Doxifluridine  (cytosol)
   Genes: mpm:MPNA0640

7. 5-fluorodeoxyuridine:phosphate deoxy-alpha-D-ribosyltransferase (rxn11758_c), EC 2.4.2.4
   deoxyribose-1-phosphate + 5-FU → Floxuridine + Phosphate  (cytosol)
   Genes: mpm:MPNA0640

8. ATP:5-fluorodeoxyuridine 5'-phosphotransferase (rxn11761_c), EC 2.7.1.21
   Floxuridine + ATP ⇌ 5-Fluorodeoxyuridine monophosphate + ADP + H+  (cytosol)
   Genes: mpm:MPNA0440